Pathway: Caprolactam degradation - Pseudomonas sp. TCU-HL1
KEGG pathway pset00930
Organism: Pseudomonas sp. TCU-HL1 (Prokaryotes > Bacteria > other Gammaproteobacteria > Pseudomonas)
Genes are placed on KEGG's reference pathway by orthology. The organism may not use every step.
Class: Metabolism > Xenobiotics biodegradation and metabolism

[Reactions]
  epsilon-Caprolactone => 6-Hydroxyhexanoic acid. epsilon-Caprolactone + H2O <=> 6-Hydroxyhexanoic acid (R03751, EC 3.1.1.83). Catalysed by epsilon-lactone hydrolase: THL1_4241, THL1_2258.
  5-Carboxy-2-pentenoyl-CoA => (3S)-3-Hydroxyadipyl-CoA. 5-Carboxy-2-pentenoyl-CoA + H2O <=> (3S)-3-Hydroxyadipyl-CoA (R06942, EC 4.2.1.17). Catalysed by enoyl-CoA hydratase: THL1_3186, THL1_2288, THL1_4237, THL1_3537, THL1_3165; 3-hydroxyacyl-CoA dehydrogenase / enoyl-CoA hydratase / 3-hydroxybutyryl-CoA epimerase: THL1_2276, THL1_4219; 3-hydroxyacyl-CoA dehydrogenase / enoyl-CoA hydratase / 3-hydroxybutyryl-CoA epimerase / enoyl-CoA isomerase: THL1_2125.
  (3S)-3-Hydroxyadipyl-CoA => 3-Oxoadipyl-CoA. (3S)-3-Hydroxyadipyl-CoA + NAD+ <=> 3-Oxoadipyl-CoA + NADH + H+ (R06941, EC 1.1.1.35). Catalysed by 3-hydroxyacyl-CoA dehydrogenase / enoyl-CoA hydratase / 3-hydroxybutyryl-CoA epimerase: THL1_2276, THL1_4219; 3-hydroxyacyl-CoA dehydrogenase / enoyl-CoA hydratase / 3-hydroxybutyryl-CoA epimerase / enoyl-CoA isomerase: THL1_2125.
